Pathway: Xylene degradation - Brucella abortus bv. 6 870
KEGG pathway babr00622
Organism: Brucella abortus bv. 6 870 (Prokaryotes > Bacteria > Alphaproteobacteria > Brucella)
The steps and any description are KEGG's general ones. This genome's genes are matched to them by orthology.
Class: Metabolism > Xenobiotics biodegradation and metabolism

[Reactions]
* 4-Methylcatechol => 2-Hydroxy-5-methyl-cis,cis-muconic semialdehyde. 4-Methylcatechol + Oxygen <=> 2-Hydroxy-5-methyl-cis,cis-muconic semialdehyde (R05295, EC 1.13.11.2). Catalysed by catechol 2,3-dioxygenase: DO74_1029.
* 2,3-Dihydroxytoluene => 2-Hydroxy-6-keto-2,4-heptadienoate. 2,3-Dihydroxytoluene + Oxygen <=> 2-Hydroxy-6-keto-2,4-heptadienoate (R04089, EC 1.13.11.2). Catalysed by catechol 2,3-dioxygenase: DO74_1029.
